One subsystem of C_beijerinckii_13821 (DriesClose/Validation-PaRMMoSaHN), a genome-scale metabolic model of an organism or community that the file does not name: 7 reactions and 1 gene.

1. Acetamide amidohydrolase, EC 3.5.1.4
   H2O + Acetamide → NH3 + Acetate  (cytosol)
   Genes: EGBHEG_01880

2. 2-phenylacetamide amidohydrolase, EC 3.5.1.4
   H2O + H+ + 2-Phenylacetamide → NH3 + PACT  (cytosol)
   Genes: EGBHEG_01880

3. Indole-3-acetamide amidohydrolase, EC 3.5.1.4
   H2O + Indole-3-acetamide → NH3 + Indoleacetate  (cytosol)
   Genes: EGBHEG_01880

4. 4-Guanidinobutanamide amidohydrolase, EC 3.5.1.4
   H2O + 4-Guanidinobutanamide → NH3 + 4-Guanidinobutanoate  (cytosol)
   Genes: EGBHEG_01880

5. AMID5, EC 3.5.1.4
   H2O + Acrylamide → NH3 + Acrylate  (cytosol)
   Genes: EGBHEG_01880

6. Acylamide aminohydrolase, EC 3.5.1.4
   H2O + Benzamide → NH3 + Benzoate  (cytosol)
   Genes: EGBHEG_01880

7. Monocarboxylic acid amide amidohydrolase, EC 3.5.1.4
   H2O + Monocarboxylic acid amide → NH3 + Carboxylic acid  (cytosol)
   Genes: EGBHEG_01880

Subsystem: indole-3-acetate biosynthesis III (bacteria)